Reactions with no subsystem in an organism or community that the file does not name
Subsystem of B_uniformis (behzadk/ParaGEM), a genome-scale metabolic model of an organism or community that the file does not name. It holds 10 reactions and 7 genes.

1. IMP cyclohydrolase (ICH), EC 3.5.4.10
   5-Formamido-1-(5-phospho-D-ribosyl)imidazole-4-carboxamide => H2O + IMP  (cytosol)
   Genes: EDO53793_1

2. Nicotinate phosphoribosyltransferase (NCTPPRT)
   Nicotinate D-ribonucleotide + Diphosphate <=> H+ + Nicotinate + 5-Phospho-alpha-D-ribose 1-diphosphate  (cytosol)

3. Phosphoglycerate kinase (PGK_1)
   3-Phospho-D-glyceroyl phosphate + ADP <=> 3-Phospho-D-glycerate + ATP  (cytosol)
   Genes: EDO55137_1

4. Phosphoglycerate mutase (PGM_1), EC 5.4.2.12
   3-Phospho-D-glycerate <=> D-Glycerate 2-phosphate  (cytosol)
   Genes: EDO52271_1

5. Xylose isomerase (XYLI2i), EC 5.3.1.5
   D-Fructose => D-Glucose  (cytosol)
   Genes: EDO55660_1

6. Cysteine transaminase irreversible (CYSTAi), EC 2.6.1.3
   L-Glutamate + Mercaptopyruvate => 2-Oxoglutarate + L-Cysteine  (cytosol)

7. LL-diaminopimelate aminotransferase (DAPNH4T), EC 2.6.1.83
   LL-2,6-Diaminoheptanedioate + 2-Oxoglutarate => L-Glutamate + H+ + H2O + 2,3,4,5-Tetrahydrodipicolinate  (cytosol)
   Genes: EDO54407_1

8. Biomass reaction (Growth)
   0.00022315 10-Formyltetrahydrofolate [cytosol] + 0.514035 L-Alanine [cytosol] + 0.00022315 S-Adenosyl-L-methionine [cytosol] + 0.295991 L-Arginine [cytosol] + 0.241217 L-Asparagine [cytosol] + 0.241217 L-Aspartate [cytosol] + 54.1613 ATP [cytosol] + 0.00520851 Calcium [cytosol] + 0.00520851 Chloride [cytosol] + 0.000576388 CoA [cytosol] + 0.000100067 Co2+ [cytosol] + 0.133598 CTP [cytosol] + 0.000709478 Cu2+ [cytosol] + 0.0916417 L-Cysteine [cytosol] + 0.0261836 DATP [cytosol] + 0.0270352 DCTP [cytosol] + 0.0270352 DGTP [cytosol] + 0.0261836 DTTP [cytosol] + 0.00022315 FAD [cytosol] + 0.00671952 Fe2+ [cytosol] + 0.00781326 Fe3+ [cytosol] + 0.263337 L-Glutamine [cytosol] + 0.263337 L-Glutamate [cytosol] + 0.613051 Glycine [cytosol] + 0.215241 GTP [cytosol] + 48.6343 H2O [cytosol] + 0.0948018 L-Histidine [cytosol] + 0.290725 L-Isoleucine [cytosol] + 0.195325 Potassium [cytosol] + 0.0194691 KDO(2)-lipid IV(A) [periplasm] + 0.450835 L-Leucine [cytosol] + 0.343392 L-Lysine [cytosol] + 0.15379 L-Methionine [cytosol] + 0.00868085 Magnesium [cytosol] + 0.00022315 5,10-Methylenetetrahydrofolate [cytosol] + 0.000691466 Mn2+ [cytosol] + 0.000100067 Menaquinol 8 [cytosol] + 0.0139034 Two disacharide linked murein units, pentapeptide crosslinked tetrapeptide (A2pm->D-ala) (middle of chain) [periplasm] + 0.00183223 NAD+ [cytosol] + 0.000447301 NADP+ [cytosol] + 0.01788 Phosphatidylethanolamine (dihexadecanoyl, n-C16:0) [cytosol] + 0.045977 Phosphatidylethanolamine (dihexadecanoyl, n-C16:0) [periplasm] + 0.0541905 Phosphatidylethanolamine (dihexadec-9enoyl, n-C16:1) [cytosol] + 0.0210742 Phosphatidylethanolamine (dihexadec-9enoyl, n-C16:1) [periplasm] + 0.18539 L-Phenylalanine [cytosol] + 0.00022315 Protoheme [cytosol] + 0.221204 L-Proline [cytosol] + 0.00022315 Pyridoxal 5'-phosphate [cytosol] + 0.00022315 Riboflavin [cytosol] + 0.215937 L-Serine [cytosol] + 0.00022315 Siroheme [cytosol] + 0.00434092 Sulfate [cytosol] + 0.00022315 5,6,7,8-Tetrahydrofolate [cytosol] + 0.00022315 Thiamine diphosphate [cytosol] + 0.253858 L-Threonine [cytosol] + 0.0568813 L-Tryptophan [cytosol] + 0.137989 L-Tyrosine [cytosol] + 0.144201 UTP [cytosol] + 0.423447 L-Valine [cytosol] + 0.00034123 Zinc [cytosol] => 53.9864 ADP [cytosol] + 53.9864 H+ [cytosol] + 53.982 Phosphate [cytosol] + 0.774424 Diphosphate [cytosol]

9. Ferredoxin : nadp reductase (FRNDPR2r_1)
   H+ + NADH + 2 NADP+ + Ferredoxin (reduced form 4:2) => NAD+ + 2 NADPH + Ferredoxin (oxidized form 4:2)  (cytosol)
   Genes: EDO52601_1

10. Pyruvate synthase (POR_2)
   CoA + Pyruvate + Ferredoxin (oxidized form 4:2) <=> Acetyl-CoA + CO2 + H+ + Ferredoxin (reduced form 4:2)  (cytosol)
   Genes: EDO55077_1

Genes: EDO54407_1, EDO52601_1, EDO53793_1, EDO55137_1, EDO52271_1, EDO55077_1, EDO55660_1